Urea cycle in Streptococcus mutans N34
Subsystem of AGORA2 Streptococcus mutans N34, a genome-scale metabolic model of Streptococcus mutans N34, version 2.01. It holds 8 reactions and 7 genes.

1. N-acetylglutamate synthase, EC 2.3.1.1
   Acetyl-CoA + L-glutamate → N-acetyl-L-glutamate(2-) + CoA + H+  (cytosol)
   Genes: 857131.3.1500_19_1.peg or 857131.3.1500_19_1.peg
   MetaNetX MNXR30582

2. Acetylornithine deacetylase, reversible, EC 3.5.1.14, 3.5.1.16
   N(2)-acetyl-L-ornithine + H2O ⇌ Acetate + Ornithine  (cytosol)
   Genes: 857131.3.1498_8.peg
   MetaNetX MNXR30607

3. Glycine Amidinotransferase, Cytosolic, EC 2.1.4.1
   L-arginine + Glycine ⇌ guanidinoacetic acid + Ornithine  (cytosol)
   Genes: SMU66_RS07740
   MetaNetX MNXR100312

4. ornithine carbamoyltransferase, EC 2.1.3.3
   Carbamoyl phosphate + Ornithine ⇌ L-citrulline + H+ + phosphate  (cytosol)
   Genes: 857131.3.1775_21.peg
   MetaNetX MNXR51003

5. Ornithine Decarboxylase, EC 4.1.1.17
   H+ + Ornithine → CO2 + Putrescine  (cytosol)
   Genes: SMU66_RS02605 or WP_002284782.1
   Rhea 22967; KEGG R00670; MetaNetX MNXR102209

6. Spermidine Synthase, EC 2.5.1.16
   S-Adenosylmethioninamine + Putrescine → 5-Methylthioadenosine + H+ + Spermidine  (cytosol)
   KEGG R01920; MetaNetX MNXR95860

7. N-acetyl-g-glutamyl-phosphate reductase, EC 1.2.1.38
   2-acetamido-5-oxopentanoate + NADP+ + phosphate ⇌ N-acetyl-L-gamma-glutamyl phosphate(3-) + H+ + NADPH  (cytosol)
   Genes: 857131.3.1499_5.peg
   MetaNetX MNXR571

8. L-Glutamate 5-Semialdehyde Dehydratase (Spontaneous)
   L-Glutamate 5-semialdehyde → 1-Pyrroline-5-carboxylate + H2O + H+  (cytosol)
   Rhea 28237; KEGG R03314; MetaNetX MNXR99897